Reactions with no subsystem in Komagataella phaffii GS115 (part 11 of 129)
Subsystem of modelPP_Amylase (edkerk/pcSecYeastSpecies), a genome-scale metabolic model of Komagataella phaffii GS115. It holds 18092 reactions and 849 genes.

1762. glycine-cleavage system (lipoamide) irreversible, mitochondrial (GCC2bim_no_1_fwd)
   Tetrahydrofolate + S-aminomethyldihydrolipoamide -> 5,10-Methylenetetrahydrofolate + Ammonium + Dihydrolipoamide  (mitochondrion)
   Genes: PAS_FragB_0053

1763. glycine-cleavage complex (lipoamide), mitochondrial (GCC2cm_no_4_fwd)
   NAD+ + Dihydrolipoamide -> H+ + NADH + Lipoamide  (mitochondrion)
   Genes: PAS_FragB_0009

1764. glycine-cleavage complex (lipoamide), mitochondrial (GCC2cm_no_1_rvs)
   H+ + NADH + Lipoamide -> NAD+ + Dihydrolipoamide  (mitochondrion)
   Genes: PAS_FragB_0053

1765. pyruvate dehydrogenase (dihydrolipoamide dehydrogenase) (PDHcm_no_1_fwd)
   NAD+ + Dihydrolipoamide -> H+ + NADH + Lipoamide  (mitochondrion)
   Genes: PAS_chr2-1_0089

1766. glycine-cleavage complex (lipoamide), mitochondrial (GCC2cm_no_2_rvs)
   H+ + NADH + Lipoamide -> NAD+ + Dihydrolipoamide  (mitochondrion)
   Genes: PAS_chr2-2_0048

1767. pyruvate dehydrogenase (dihydrolipoamide dehydrogenase) (PDHcm_no_2_fwd)
   NAD+ + Dihydrolipoamide -> H+ + NADH + Lipoamide  (mitochondrion)
   Genes: PAS_chr2-2_0048

1768. glycine-cleavage complex (lipoamide), mitochondrial (GCC2cm_no_3_rvs)
   H+ + NADH + Lipoamide -> NAD+ + Dihydrolipoamide  (mitochondrion)
   Genes: PAS_chr2-2_0492

1769. pyruvate dehydrogenase (dihydrolipoamide dehydrogenase) (PDHcm_no_3_fwd)
   NAD+ + Dihydrolipoamide -> H+ + NADH + Lipoamide  (mitochondrion)
   Genes: PAS_chr1-3_0094

1770. glycine-cleavage complex (lipoamide), mitochondrial (GCC2cm_no_4_rvs)
   H+ + NADH + Lipoamide -> NAD+ + Dihydrolipoamide  (mitochondrion)
   Genes: PAS_FragB_0009

1771. pyruvate dehydrogenase (lipoamide) (PDHa2_no_1_fwd)
   2-(alpha-Hydroxyethyl)thiamine diphosphate + Lipoamide -> H+ + Thiamine diphosphate + [Dihydrolipoyllysine-residue acetyltransferase] S-acetyldihydrolipoyllysine  (mitochondrion)
   Genes: PAS_chr1-1_0050 and PAS_chr1-1_0202 and PAS_chr1-4_0593 and PAS_chr2-2_0294 and PAS_chr1-4_0254

1772. pyruvate dehydrogenase (dihydrolipoamide) reversible (PDHbrm_no_1_fwd)
   H+ + CoA + [Dihydrolipoyllysine-residue acetyltransferase] S-acetyldihydrolipoyllysine -> Acetyl-CoA + Dihydrolipoamide  (mitochondrion)
   Genes: PAS_chr1-1_0050 and PAS_chr1-1_0202 and PAS_chr1-4_0593 and PAS_chr2-2_0294 and PAS_chr1-4_0254

1773. acetyl-CoA C-acetyltransferase, mitochondrial (ACACT1m_no_1_fwd)
   2 Acetyl-CoA -> CoA + Acetoacetyl-CoA  (mitochondrion)
   Genes: PAS_chr1-4_0304

1774. Hydroxymethylglutaryl CoA synthase, mitochondrial (HMGCOASm_no_1_rvs)
   H2O + Acetyl-CoA + Acetoacetyl-CoA -> H+ + CoA + Hydroxymethylglutaryl-CoA  (mitochondrion)
   Genes: PAS_chr2-1_0191

1775. Hydroxymethylglutaryl CoA synthase, mitochondrial (HMGCOASm_no_1_fwd)
   H+ + CoA + Hydroxymethylglutaryl-CoA -> H2O + Acetyl-CoA + Acetoacetyl-CoA  (mitochondrion)
   Genes: PAS_chr2-1_0191

1776. 2-isopropylmalate synthase, mitochondrial (IPPSm_no_1_fwd)
   H2O + Acetyl-CoA + 3-Methyl-2-oxobutanoate -> H+ + CoA + 3-Carboxy-3-hydroxy-4-methylpentanoate  (mitochondrion)
   Genes: PAS_chr2-1_0415

1777. acetyl-CoA hydrolase, mitochondrial (irreversible) (ACOAHim_no_1_fwd)
   H2O + Acetyl-CoA -> H+ + CoA + Acetate  (mitochondrion)
   Genes: PAS_chr3_0253

1778. acetyl-CoA synthetase (ACSm_no_1_fwd)
   ATP + CoA + Acetate -> Diphosphate + AMP + Acetyl-CoA  (mitochondrion)
   Genes: PAS_chr2-1_0767

1779. homoserine O-trans-acetylase (HSERTAm_no_1_fwd)
   Acetyl-CoA + L-Homoserine -> CoA + O-Acetyl-L-homoserine  (mitochondrion)
   Genes: PAS_chr2-1_0383

1780. homoserine O-trans-acetylase (HSERTAm_no_1_rvs)
   CoA + O-Acetyl-L-homoserine -> Acetyl-CoA + L-Homoserine  (mitochondrion)
   Genes: PAS_chr2-1_0383

1781. N-acteylglutamate synthase, mitochondrial (ACGSm_no_1_fwd)
   Acetyl-CoA + L-Glutamate -> H+ + CoA + N-Acetyl-L-glutamate  (mitochondrion)
   Genes: PAS_chr1-4_0215

1782. acetylglutamate kinase, mitochondrial (ACGKm_no_1_fwd)
   ATP + N-Acetyl-L-glutamate -> ADP + N-Acetyl-L-glutamyl 5-phosphate  (mitochondrion)
   Genes: PAS_chr2-1_0168

1783. N-acetyl-g-glutamyl-phosphate reductase, irreversible, mitochondrial (AGPRim_no_1_fwd)
   H+ + NADPH + N-Acetyl-L-glutamyl 5-phosphate -> Phosphate + NADP + N-Acetyl-L-glutamate 5-semialdehyde  (mitochondrion)
   Genes: PAS_chr2-1_0168

1784. acteylornithine transaminase, irreversible, mitochondrial (ACOTAim_no_1_fwd)
   L-Glutamate + N-Acetyl-L-glutamate 5-semialdehyde -> 2-Oxoglutarate + N-Acetylornithine  (mitochondrion)
   Genes: PAS_chr4_0645

1785. ornithine transacetylase, irreversible, mitochondrial (ORNTACim_no_1_fwd)
   L-Glutamate + N-Acetylornithine -> N-Acetyl-L-glutamate + Ornithine  (mitochondrion)
   Genes: PAS_chr3_0176

1786. leucine transaminase, mitochondrial (LEUTAm_no_1_fwd)
   2-Oxoglutarate + L-Leucine -> L-Glutamate + 4-Methyl-2-oxopentanoate  (mitochondrion)
   Genes: PAS_chr4_0248

1787. 3-methyl-2-oxobutanoate dehydrogenase (4MOPDH1)
   3 H+ + Thiamine diphosphate + 4-Methyl-2-oxopentanoate -> CO2 + 3-Methyl-1-hydroxybutyl-ThPP  (mitochondrion)

1788. tyrosine transaminase, irreversible (mitochondrial) (TYRTAim_no_1_fwd)
   L-Glutamate + 3-(4-Hydroxyphenyl)pyruvate -> 2-Oxoglutarate + L-Tyrosine  (mitochondrion)
   Genes: PAS_chr1-1_0200

1789. valine transaminase, mitochondiral (VALTAim_no_1_fwd)
   2-Oxoglutarate + L-Valine -> L-Glutamate + 3-Methyl-2-oxobutanoate  (mitochondrion)
   Genes: PAS_chr4_0248

1790. 3-Methyl-2-oxobutanoate:lipoamide oxidoreductase(decarboxylating and acceptor-2-methylpropanoylating) (3M2OBLOXRD1)
   2 H+ + Thiamine diphosphate + 3-Methyl-2-oxobutanoate -> CO2 + 2-Methyl-1-hydroxypropyl-ThPP  (mitochondrion)

1791. puta3 (PUTA3_no_1_rvs)
   2 H+ + NADH + L-Glutamate -> H2O + NAD+ + L-Glutamate 5-semialdehyde  (mitochondrion)
   Genes: PAS_chr2-1_0853

1792. L-glutamate 5-semialdehyde dehydratase (spontaneous) (G5SADsm)
   L-Glutamate 5-semialdehyde <-> H2O + H+ + 1-Pyrroline-5-carboxylate  (mitochondrion)

1793. 1-pyrroline-5-carboxylate dehydrogenase, mitochondrial (P5CDm_no_1_fwd)
   2 H2O + NAD+ + 1-Pyrroline-5-carboxylate -> H+ + NADH + L-Glutamate  (mitochondrion)
   Genes: PAS_chr2-2_0496

1794. puta3 (PUTA3_no_2_rvs)
   2 H+ + NADH + L-Glutamate -> H2O + NAD+ + L-Glutamate 5-semialdehyde  (mitochondrion)
   Genes: PAS_chr4_0254

1795. D1-pyrroline-5-carboxylate dehydrogenase, mitochondrial (PYR5CDm_no_1_fwd)
   H2O + NADP + L-Glutamate 5-semialdehyde -> 2 H+ + NADPH + L-Glutamate  (mitochondrion)
   Genes: PAS_chr2-2_0496

1796. N-acteylglutamate synthase, mitochondrial (ACGSm_no_2_fwd)
   Acetyl-CoA + L-Glutamate -> H+ + CoA + N-Acetyl-L-glutamate  (mitochondrion)
   Genes: PAS_chr3_0176

1797. aspartate transaminase (ASPTAm_no_1_rvs)
   L-Glutamate + Oxaloacetate -> 2-Oxoglutarate + L-Aspartate  (mitochondrion)
   Genes: PAS_chr1-1_0200

1798. 2-Oxogluterate dehydrogenase (AKGDH1_no_1_fwd)
   5 H+ + Thiamine diphosphate + 2-Oxoglutarate -> CO2 + 3-Carboxy-1-hydroxypropyl-ThPP  (mitochondrion)
   Genes: PAS_chr2-1_0089

1799. 2-Oxogluterate dehydrogenase (AKGDH2_no_1_fwd)
   3-Carboxy-1-hydroxypropyl-ThPP + Lipoamide -> 4 H+ + Thiamine diphosphate + S-Succinyldihydrolipoamide  (mitochondrion)
   Genes: PAS_chr2-1_0089

1800. oxoglutarate dehydrogenase (dihydrolipoamide S-succinyltransferase) (AKGDbm_no_1_fwd)
   CoA + S-Succinyldihydrolipoamide -> Succinyl-CoA + Dihydrolipoamide  (mitochondrion)
   Genes: PAS_chr2-1_0089

1801. 5-aminolevulinate synthase (ALASm_no_1_fwd)
   H+ + Succinyl-CoA + Glycine -> CO2 + CoA + 5-Aminolevulinate  (mitochondrion)
   Genes: PAS_chr2-1_0716

1802. Succinate--CoA ligase (ADP-forming) (SUCOASm_no_1_rvs)
   Phosphate + ADP + Succinyl-CoA -> ATP + CoA + Succinate  (mitochondrion)
   Genes: PAS_chr2-2_0407 and PAS_chr3_0831

1803. succinate dehydrogenase (ubiquinone-6), mitochondrial (SUCD2_u6m_no_1_fwd)
   Ubiquinone-6 + Succinate -> Ubiquinol-6 + Fumarate  (mitochondrion)
   Genes: PAS_chr2-2_0283 and PAS_chr3_1111 and PAS_chr1-4_0487 and PAS_chr4_0733

1804. succinate dehydrogenase (ubiquinone-6), mitochondrial (SUCD2_u6m_no_1_rvs)
   Ubiquinol-6 + Fumarate -> Ubiquinone-6 + Succinate  (mitochondrion)
   Genes: PAS_chr2-2_0283 and PAS_chr3_1111 and PAS_chr1-4_0487 and PAS_chr4_0733

1805. succinate dehydrogenase (SUCD1m_no_1_fwd)
   Succinate + FAD -> Fumarate + FADH2  (mitochondrion)
   Genes: PAS_chr3_0225

1806. fumarase, mitochondrial (FUMm_no_1_fwd)
   H2O + Fumarate -> L-Malate  (mitochondrion)
   Genes: PAS_chr3_0647

1807. malic enzyme (NADP), mitochondrial (ME2m_no_1_fwd)
   NADP + L-Malate -> Pyruvate + CO2 + NADPH  (mitochondrion)
   Genes: PAS_chr3_0181

1808. pyruvate dehydrogenase (lipoamide) (PDHa1_no_1_fwd)
   H+ + Thiamine diphosphate + Pyruvate -> CO2 + 2-(alpha-Hydroxyethyl)thiamine diphosphate  (mitochondrion)
   Genes: PAS_chr1-1_0050 and PAS_chr1-1_0202 and PAS_chr1-4_0593 and PAS_chr2-2_0294 and PAS_chr1-4_0254

1809. 2-Acetolactate pyruvate-lyase (carboxylating) (PTPPALDHT_no_1_fwd)
   Pyruvate + 2-(alpha-Hydroxyethyl)thiamine diphosphate -> Thiamine diphosphate + (S)-2-Acetolactate  (mitochondrion)
   Genes: PAS_chr2-1_0864

1810. acetohydroxy acid isomeroreductase, mitochondrial (KARA1im_no_1_fwd)
   H+ + NADPH + (S)-2-Acetolactate -> NADP + 2,3-Dihydroxy-3-methylbutanoate  (mitochondrion)
   Genes: PAS_chr1-1_0432

1811. dihydroxy-acid dehydratase (2,3-dihydroxy-3-methylbutanoate) (DHAD1_no_1_fwd)
   2,3-Dihydroxy-3-methylbutanoate -> H2O + 3-Methyl-2-oxobutanoate  (mitochondrion)
   Genes: PAS_chr1-4_0458

1812. dihydroxy-acid dehydratase (2,3-dihydroxy-3-methylbutanoate), mitochondrial (DHAD1m_no_1_fwd)
   2,3-Dihydroxy-3-methylbutanoate -> H2O + 3-Methyl-2-oxobutanoate  (mitochondrion)
   Genes: PAS_chr1-4_0458

1813. 2-Acetolactate pyruvate-lyase (carboxylating) (PTPPALDHT_no_2_fwd)
   Pyruvate + 2-(alpha-Hydroxyethyl)thiamine diphosphate -> Thiamine diphosphate + (S)-2-Acetolactate  (mitochondrion)
   Genes: PAS_chr4_0228

1814. (S)-2-Aceto-2-hydroxybutanoate pyruvate-lyase (carboxylating) (ALACPYRL_no_1_fwd)
   2-(alpha-Hydroxyethyl)thiamine diphosphate + 2-Oxobutanoate -> Thiamine diphosphate + (S)-2-Aceto-2-hydroxybutanoate  (mitochondrion)
   Genes: PAS_chr2-1_0864

1815. (R)-2,3-Dihydroxy-3-methylpentanoate:NADP+ oxidoreductase (3H3M2OPS_no_1_fwd)
   (S)-2-Aceto-2-hydroxybutanoate -> (R)-3-Hydroxy-3-methyl-2-oxopentanoate  (mitochondrion)
   Genes: PAS_chr1-1_0432

1816. (R)-2,3-Dihydroxy-3-methylpentanoate:NADP+ oxidoreductase (3H3M2OPR_no_1_fwd)
   H+ + NADPH + (R)-3-Hydroxy-3-methyl-2-oxopentanoate -> NADP + (R)-2,3-Dihydroxy-3-methylpentanoate  (mitochondrion)
   Genes: PAS_chr1-1_0432

1817. dihydroxy-acid dehydratase (2,3-dihydroxy-3-methylpentanoate), mitochondrial (DHAD2m_no_1_fwd)
   (R)-2,3-Dihydroxy-3-methylpentanoate -> H2O + (S)-3-Methyl-2-oxopentanoate  (mitochondrion)
   Genes: PAS_chr1-4_0458

1818. (S)-2-Aceto-2-hydroxybutanoate pyruvate-lyase (carboxylating) (ALACPYRL_no_2_fwd)
   2-(alpha-Hydroxyethyl)thiamine diphosphate + 2-Oxobutanoate -> Thiamine diphosphate + (S)-2-Aceto-2-hydroxybutanoate  (mitochondrion)
   Genes: PAS_chr4_0228

1819. acetolactate synthase, mitochondrial (ACLSm_no_1_fwd)
   H+ + 2 Pyruvate -> CO2 + (S)-2-Acetolactate  (mitochondrion)
   Genes: PAS_chr4_0228 and PAS_chr2-1_0864

1820. fumarase, mitochondrial (FUMm_no_1_rvs)
   L-Malate -> H2O + Fumarate  (mitochondrion)
   Genes: PAS_chr3_0647

1821. succinate dehydrogenase (SUCD1m_no_1_rvs)
   Fumarate + FADH2 -> Succinate + FAD  (mitochondrion)
   Genes: PAS_chr3_0225

1822. Succinate--CoA ligase (ADP-forming) (SUCOASm_no_1_fwd)
   ATP + CoA + Succinate -> Phosphate + ADP + Succinyl-CoA  (mitochondrion)
   Genes: PAS_chr2-2_0407 and PAS_chr3_0831

1823. malate dehydrogenase, mitochondrial (MDHm_no_1_fwd)
   NAD+ + L-Malate -> H+ + NADH + Oxaloacetate  (mitochondrion)
   Genes: PAS_chr2-1_0238

1824. citrate synthase (CSm_no_1_fwd)
   H2O + Acetyl-CoA + Oxaloacetate -> H+ + CoA + Citrate  (mitochondrion)
   Genes: PAS_chr1-1_0475

1825. Aconitate hydratase (ACONTm_no_1_fwd)
   Citrate -> Isocitrate  (mitochondrion)
   Genes: PAS_chr1-3_0104

1826. Isocitrate dehydrogenase (NAD+) (ICDHxm_no_1_fwd)
   NAD+ + Isocitrate -> CO2 + NADH + 2-Oxoglutarate  (mitochondrion)
   Genes: PAS_chr2-1_0120 and PAS_chr4_0580

1827. aspartate transaminase (ASPTAm_no_1_fwd)
   2-Oxoglutarate + L-Aspartate -> L-Glutamate + Oxaloacetate  (mitochondrion)
   Genes: PAS_chr1-1_0200

1828. glutamyl-tRNA synthetase, mitochondrial (GLUTRSm_no_1_fwd)
   ATP + L-Glutamate + tRNA (Glu) -> Diphosphate + AMP + L-Glutamyl-tRNA(Glu)  (mitochondrion)
   Genes: PAS_chr1-1_0241

1829. malate dehydrogenase, mitochondrial (MDHm_no_1_rvs)
   H+ + NADH + Oxaloacetate -> NAD+ + L-Malate  (mitochondrion)
   Genes: PAS_chr2-1_0238

1830. malic enzyme (NAD), mitochondrial (ME1m_no_1_fwd)
   NAD+ + L-Malate -> Pyruvate + CO2 + NADH  (mitochondrion)
   Genes: PAS_chr3_0181

1831. 2-methylcitrate synthase (MCITSm_no_1_fwd)
   H2O + Oxaloacetate + Propanoyl-CoA -> H+ + CoA + 2-Methylcitrate  (mitochondrion)
   Genes: PAS_chr1-1_0475

1832. 2-methylcitrate dehydratase (MCITD_no_1_fwd)
   2-Methylcitrate -> H2O + (Z)-But-2-ene-1,2,3-tricarboxylate  (mitochondrion)
   Genes: PAS_chr3_0510

1833. homocitrate synthase (HCITSm_no_1_fwd)
   H2O + Acetyl-CoA + 2-Oxoglutarate -> H+ + CoA + Homocitrate  (mitochondrion)
   Genes: PAS_chr1-4_0421

1834. 2-methylcitrate dehydratase, mitochondrial (MCITDm_no_1_fwd)
   Homocitrate -> H2O + But-1-ene-1,2,4-tricarboxylate  (mitochondrion)
   Genes: PAS_chr4_0795

1835. homoacontinate hydratase, mitochondrial (HACNHm_no_1_fwd)
   H2O + But-1-ene-1,2,4-tricarboxylate -> Homoisocitrate  (mitochondrion)
   Genes: PAS_chr4_0795

1836. homoisocitrate dehydrogenase (HICITDm_no_1_fwd)
   NAD+ + Homoisocitrate -> H+ + NADH + Oxaloglutarate  (mitochondrion)
   Genes: PAS_chr2-2_0168

1837. homoisocitrate dehydrogenase (HICITDm_no_1_rvs)
   H+ + NADH + Oxaloglutarate -> NAD+ + Homoisocitrate  (mitochondrion)
   Genes: PAS_chr2-2_0168

1838. homoacontinate hydratase, mitochondrial (HACNHm_no_1_rvs)
   Homoisocitrate -> H2O + But-1-ene-1,2,4-tricarboxylate  (mitochondrion)
   Genes: PAS_chr4_0795

1839. 2-methylcitrate dehydratase, mitochondrial (MCITDm_no_1_rvs)
   H2O + But-1-ene-1,2,4-tricarboxylate -> Homocitrate  (mitochondrion)
   Genes: PAS_chr4_0795

1840. homocitrate synthase (HCITSm_no_2_fwd)
   H2O + Acetyl-CoA + 2-Oxoglutarate -> H+ + CoA + Homocitrate  (mitochondrion)
   Genes: PAS_chr1-1_0313

1841. Isocitrate dehydrogenase (NADP+) (ICDHym_no_1_fwd)
   NADP + Isocitrate -> CO2 + NADPH + 2-Oxoglutarate  (mitochondrion)
   Genes: PAS_chr1-1_0233

1842. Isocitrate:NADP+ oxidoreductase (ICDOXSUCm_no_1_fwd)
   NAD+ + Isocitrate -> H+ + NADH + Oxalosuccinate  (mitochondrion)
   Genes: PAS_chr2-1_0120 and PAS_chr4_0580

1843. oxalosuccinate carboxy-lyase (2-oxoglutarate-forming) (OSUCCCLm_no_1_fwd)
   H+ + Oxalosuccinate -> CO2 + 2-Oxoglutarate  (mitochondrion)
   Genes: PAS_chr2-1_0120 and PAS_chr4_0580

1844. Aconitate hydratase (ACONTm_no_1_rvs)
   Isocitrate -> Citrate  (mitochondrion)
   Genes: PAS_chr1-3_0104

1845. Aconitate hydratase (ACONTm_no_2_fwd)
   Citrate -> Isocitrate  (mitochondrion)
   Genes: PAS_chr3_0659

1846. Aconitate hydratase (ACONTm_no_2_rvs)
   Isocitrate -> Citrate  (mitochondrion)
   Genes: PAS_chr3_0659

1847. oxoglutarate dehydrogenase (dihydrolipoamide S-succinyltransferase) (AKGDbm_no_2_fwd)
   CoA + S-Succinyldihydrolipoamide -> Succinyl-CoA + Dihydrolipoamide  (mitochondrion)
   Genes: PAS_chr2-2_0048

1848. oxoglutarate dehydrogenase (dihydrolipoamide S-succinyltransferase) (AKGDbm_no_3_fwd)
   CoA + S-Succinyldihydrolipoamide -> Succinyl-CoA + Dihydrolipoamide  (mitochondrion)
   Genes: PAS_chr1-3_0094

1849. Aspartyl-tRNA synthetase, mitochondrial (ASPTRSm_no_1_fwd)
   ATP + L-Aspartate + tRNA(Asp) -> Diphosphate + AMP + L-Aspartyl-tRNA(Asp)  (mitochondrion)
   Genes: PAS_chr4_0101

1850. puta3 (PUTA3_no_1_fwd)
   H2O + NAD+ + L-Glutamate 5-semialdehyde -> 2 H+ + NADH + L-Glutamate  (mitochondrion)
   Genes: PAS_chr2-1_0853

1851. puta3 (PUTA3_no_2_fwd)
   H2O + NAD+ + L-Glutamate 5-semialdehyde -> 2 H+ + NADH + L-Glutamate  (mitochondrion)
   Genes: PAS_chr4_0254

1852. tyrosyl-tRNA synthetase, mitochondrial (TYRTRSm_no_1_fwd)
   ATP + L-Tyrosine + tRNA(Tyr) -> Diphosphate + AMP + L-Tyrosyl-tRNA(Tyr)  (mitochondrion)
   Genes: PAS_chr3_1110

1853. Acetyl-CoA ACP transacylase (ACOATAm_no_1_fwd)
   Acetyl-CoA + acyl carrier protein -> CoA + Acetyl-ACP  (mitochondrion)
   Genes: PAS_chr3_0631

1854. beta-ketoacyl-ACP synthase (KAS14m_no_1_fwd)
   H+ + Acetyl-ACP + Malonyl-[acyl-carrier protein] -> CO2 + acyl carrier protein + Acetoacetyl-[acp]  (mitochondrion)
   Genes: PAS_chr4_0511

1855. Acetyl-CoA ACP transacylase (ACOATAm_no_2_fwd)
   Acetyl-CoA + acyl carrier protein -> CoA + Acetyl-ACP  (mitochondrion)
   Genes: PAS_chr3_1119

1856. Acetyl-CoA ACP transacylase (ACOATAm_no_1_rvs)
   CoA + Acetyl-ACP -> Acetyl-CoA + acyl carrier protein  (mitochondrion)
   Genes: PAS_chr3_0631

1857. Acetyl-CoA ACP transacylase (ACOATAm_no_3_fwd)
   Acetyl-CoA + acyl carrier protein -> CoA + Acetyl-ACP  (mitochondrion)
   Genes: PAS_chr2-1_0856

1858. Acetyl-CoA ACP transacylase (ACOATAm_no_2_rvs)
   CoA + Acetyl-ACP -> Acetyl-CoA + acyl carrier protein  (mitochondrion)
   Genes: PAS_chr3_1119

1859. Acetyl-CoA ACP transacylase (ACOATAm_no_4_fwd)
   Acetyl-CoA + acyl carrier protein -> CoA + Acetyl-ACP  (mitochondrion)
   Genes: PAS_chr2-1_0224

1860. Acetyl-CoA ACP transacylase (ACOATAm_no_3_rvs)
   CoA + Acetyl-ACP -> Acetyl-CoA + acyl carrier protein  (mitochondrion)
   Genes: PAS_chr2-1_0856

1861. Acetyl-CoA ACP transacylase (ACOATAm_no_5_fwd)
   Acetyl-CoA + acyl carrier protein -> CoA + Acetyl-ACP  (mitochondrion)
   Genes: PAS_chr4_0311

1862. Acetyl-CoA ACP transacylase (ACOATAm_no_4_rvs)
   CoA + Acetyl-ACP -> Acetyl-CoA + acyl carrier protein  (mitochondrion)
   Genes: PAS_chr2-1_0224

1863. Acetyl-CoA ACP transacylase (ACOATAm_no_6_fwd)
   Acetyl-CoA + acyl carrier protein -> CoA + Acetyl-ACP  (mitochondrion)
   Genes: PAS_chr4_0511

1864. Acetyl-CoA ACP transacylase (ACOATAm_no_5_rvs)
   CoA + Acetyl-ACP -> Acetyl-CoA + acyl carrier protein  (mitochondrion)
   Genes: PAS_chr4_0311

1865. Malonyl-CoA-ACP transacylase, mitochondrial (MCOATAm_no_1_fwd)
   Malonyl-CoA + acyl carrier protein -> CoA + Malonyl-[acyl-carrier protein]  (mitochondrion)
   Genes: PAS_chr3_0631

1866. 3-oxoacyl-[acyl-carrier-protein] synthase (n-C10:0) (3OAS100m_no_1_fwd)
   H+ + Malonyl-[acyl-carrier protein] + Octanoyl-ACP -> CO2 + acyl carrier protein + 3-Oxodecanoyl-[acp]  (mitochondrion)
   Genes: PAS_chr4_0511

1867. 3-oxoacyl-[acyl-carrier-protein] reductase (n-C10:0) (3OAR100m_no_1_rvs)
   H+ + NADPH + 3-Oxodecanoyl-[acp] -> NADP + (3R)-3-Hydroxydecanoyl-[acyl-carrier protein]  (mitochondrion)
   Genes: PAS_chr2-1_0520

1868. 3-hydroxyacyl-[acyl-carrier-protein] dehydratase (n-C10:0) (3HAD100m_no_1_fwd)
   (3R)-3-Hydroxydecanoyl-[acyl-carrier protein] -> H2O + trans-Dec-2-enoyl-[acp]  (mitochondrion)
   Genes: PAS_chr3_0631

1869. enoyl-[acyl-carrier-protein] reductase (NADPH) (n-C10:0) (EAR100ym_no_1_rvs)
   H+ + NADPH + trans-Dec-2-enoyl-[acp] -> NADP + Decanoyl-ACP  (mitochondrion)
   Genes: PAS_chr4_0780

1870. 3-oxoacyl-[acyl-carrier-protein] synthase (n-C12:0) (3OAS120m_no_1_fwd)
   H+ + Malonyl-[acyl-carrier protein] + Decanoyl-ACP -> CO2 + acyl carrier protein + 3-Oxododecanoyl-[acp]  (mitochondrion)
   Genes: PAS_chr4_0511

1871. 3-oxoacyl-[acyl-carrier-protein] reductase (n-C12:0) (3OAR120m_no_1_rvs)
   H+ + NADPH + 3-Oxododecanoyl-[acp] -> NADP + (R)-3-Hydroxydodecanoyl-[acp]  (mitochondrion)
   Genes: PAS_chr2-1_0520

1872. 3-hydroxyacyl-[acyl-carrier-protein] dehydratase (n-C12:0) (3HAD120m_no_1_fwd)
   (R)-3-Hydroxydodecanoyl-[acp] -> H2O + trans-Dodec-2-enoyl-[acp]  (mitochondrion)
   Genes: PAS_chr3_0631

1873. enoyl-[acyl-carrier-protein] reductase (NADPH) (n-C12:0) (EAR120ym_no_1_rvs)
   H+ + NADPH + trans-Dodec-2-enoyl-[acp] -> NADP + Dodecanoyl-ACP  (mitochondrion)
   Genes: PAS_chr4_0780

1874. 3-oxoacyl-[acyl-carrier-protein] synthase (n-C14:0) (3OAS140m_no_1_fwd)
   H+ + Malonyl-[acyl-carrier protein] + Dodecanoyl-ACP -> CO2 + acyl carrier protein + 3-Oxotetradecanoyl-[acp]  (mitochondrion)
   Genes: PAS_chr4_0511

1875. 3-oxoacyl-[acyl-carrier-protein] reductase (n-C14:0) (3OAR140m_no_1_rvs)
   H+ + NADPH + 3-Oxotetradecanoyl-[acp] -> NADP + (3R)-3-Hydroxytetradecanoyl-[acyl-carrier protein]  (mitochondrion)
   Genes: PAS_chr2-1_0520

1876. 3-hydroxyacyl-[acyl-carrier-protein] dehydratase (n-C14:0) (3HAD140m_no_1_fwd)
   (3R)-3-Hydroxytetradecanoyl-[acyl-carrier protein] -> H2O + trans-Tetradec-2-enoyl-[acp]  (mitochondrion)
   Genes: PAS_chr3_0631

1877. enoyl-[acyl-carrier-protein] reductase (NADPH) (n-C14:0) (EAR140ym_no_1_rvs)
   H+ + NADPH + trans-Tetradec-2-enoyl-[acp] -> NADP + Myristoyl-ACP  (mitochondrion)
   Genes: PAS_chr4_0780

1878. 3-oxoacyl-[acyl-carrier-protein] synthase (n-C16:0) (3OAS160m_no_1_fwd)
   H+ + Malonyl-[acyl-carrier protein] + Myristoyl-ACP -> CO2 + acyl carrier protein + 3-Oxohexadecanoyl-[acp]  (mitochondrion)
   Genes: PAS_chr4_0511

1879. 3-oxoacyl-[acyl-carrier-protein] reductase (n-C16:0) (3OAR160m_no_1_rvs)
   H+ + NADPH + 3-Oxohexadecanoyl-[acp] -> NADP + (3R)-3-Hydroxypalmitoyl-[acyl-carrier protein]  (mitochondrion)
   Genes: PAS_chr2-1_0520

1880. 3-hydroxyacyl-[acyl-carrier-protein] dehydratase (n-C16:0) (3HAD160m_no_1_fwd)
   (3R)-3-Hydroxypalmitoyl-[acyl-carrier protein] -> H2O + trans-Hexadec-2-enoyl-[acp]  (mitochondrion)
   Genes: PAS_chr3_0631

1881. enoyl-[acyl-carrier-protein] reductase (NADPH) (n-C16:0) (EAR160ym_no_1_rvs)
   H+ + NADPH + trans-Hexadec-2-enoyl-[acp] -> NADP + Palmitoyl-ACP  (mitochondrion)
   Genes: PAS_chr4_0780

1882. 3-oxoacyl-[acyl-carrier-protein] synthase (n-C18:0) (3OAS180_no_1_fwd)
   H+ + Malonyl-[acyl-carrier protein] + Palmitoyl-ACP -> CO2 + acyl carrier protein + 3-Oxostearoyl-[acp]  (mitochondrion)
   Genes: PAS_chr4_0511

1883. 3-oxoacyl-[acyl-carrier-protein] reductase (n-C18:0) (3OAR180m_no_1_fwd)
   H+ + NADPH + 3-Oxostearoyl-[acp] -> NADP + 3-Hydroxyoctadecanoyl-[acp]  (mitochondrion)
   Genes: PAS_chr2-1_0520

1884. 3-hydroxyacyl-[acyl-carrier-protein] dehydratase (n-C18:0) (3HAD180m_no_1_fwd)
   3-Hydroxyoctadecanoyl-[acp] -> H2O + (2E)-Octadecenoyl-[acp]  (mitochondrion)
   Genes: PAS_chr3_0631

1885. enoyl-[acyl-carrier-protein] reductase (NADH) (n-C18:0) (EAR180xm_no_1_fwd)
   H+ + NADPH + (2E)-Octadecenoyl-[acp] -> NADP + Octadecanoyl-ACP  (mitochondrion)
   Genes: PAS_chr4_0780

1886. enoyl-[acyl-carrier-protein] reductase (NADH) (n-C18:0) (EAR180xm_no_1_rvs)
   NADP + Octadecanoyl-ACP -> H+ + NADPH + (2E)-Octadecenoyl-[acp]  (mitochondrion)
   Genes: PAS_chr4_0780

1887. enoyl-[acyl-carrier-protein] reductase (NADH) (n-C18:0) (EAR180xm_no_2_fwd)
   H+ + NADPH + (2E)-Octadecenoyl-[acp] -> NADP + Octadecanoyl-ACP  (mitochondrion)
   Genes: PAS_chr4_0311

1888. enoyl-[acyl-carrier-protein] reductase (NADH) (n-C18:0) (EAR180xm_no_2_rvs)
   NADP + Octadecanoyl-ACP -> H+ + NADPH + (2E)-Octadecenoyl-[acp]  (mitochondrion)
   Genes: PAS_chr4_0311

1889. 3-oxoacyl-[acyl-carrier-protein] reductase (n-C18:0) (3OAR180m_no_1_rvs)
   NADP + 3-Hydroxyoctadecanoyl-[acp] -> H+ + NADPH + 3-Oxostearoyl-[acp]  (mitochondrion)
   Genes: PAS_chr2-1_0520

1890. 3-oxoacyl-[acyl-carrier-protein] reductase (n-C18:0) (3OAR180m_no_2_fwd)
   H+ + NADPH + 3-Oxostearoyl-[acp] -> NADP + 3-Hydroxyoctadecanoyl-[acp]  (mitochondrion)
   Genes: PAS_chr2-1_0856

1891. 3-oxoacyl-[acyl-carrier-protein] reductase (n-C18:0) (3OAR180m_no_2_rvs)
   NADP + 3-Hydroxyoctadecanoyl-[acp] -> H+ + NADPH + 3-Oxostearoyl-[acp]  (mitochondrion)
   Genes: PAS_chr2-1_0856

1892. Malonyl-CoA-ACP transacylase, mitochondrial (MCOATAm_no_2_fwd)
   Malonyl-CoA + acyl carrier protein -> CoA + Malonyl-[acyl-carrier protein]  (mitochondrion)
   Genes: PAS_chr3_1119

1893. 3-oxoacyl-[acyl-carrier-protein] synthase (n-C6:0) (3OAS60m_no_1_fwd)
   H+ + Malonyl-[acyl-carrier protein] + Butyryl-[acp] -> CO2 + acyl carrier protein + 3-Oxohexanoyl-[acp]  (mitochondrion)
   Genes: PAS_chr4_0511

1894. 3-oxoacyl-[acyl-carrier-protein] reductase (n-C6:0) (3OAR60m_no_1_rvs)
   H+ + NADPH + 3-Oxohexanoyl-[acp] -> NADP + (R)-3-Hydroxyhexanoyl-[acp]  (mitochondrion)
   Genes: PAS_chr2-1_0520

1895. 3-hydroxyacyl-[acyl-carrier-protein] dehydratase (n-C6:0) (3HAD60m_no_1_fwd)
   (R)-3-Hydroxyhexanoyl-[acp] -> H2O + trans-Hex-2-enoyl-[acp]  (mitochondrion)
   Genes: PAS_chr3_0631

1896. enoyl-[acyl-carrier-protein] reductase (NADPH) (n-C6:0) (EAR60ym_no_1_rvs)
   H+ + NADPH + trans-Hex-2-enoyl-[acp] -> NADP + Hexanoyl-[acp]  (mitochondrion)
   Genes: PAS_chr4_0780

1897. 3-oxoacyl-[acyl-carrier-protein] synthase (n-C8:0) (3OAS80m_no_1_fwd)
   H+ + Malonyl-[acyl-carrier protein] + Hexanoyl-[acp] -> CO2 + acyl carrier protein + 3-Oxooctanoyl-[acp]  (mitochondrion)
   Genes: PAS_chr4_0511

1898. 3-oxoacyl-[acyl-carrier-protein] reductase (n-C8:0) (3OAR80m_no_1_rvs)
   H+ + NADPH + 3-Oxooctanoyl-[acp] -> NADP + (3R)-3-Hydroxyoctanoyl-[acyl-carrier protein]  (mitochondrion)
   Genes: PAS_chr2-1_0520

1899. 3-hydroxyacyl-[acyl-carrier-protein] dehydratase (n-C8:0) (3HAD80m_no_1_fwd)
   (3R)-3-Hydroxyoctanoyl-[acyl-carrier protein] -> H2O + trans-Oct-2-enoyl-[acp]  (mitochondrion)
   Genes: PAS_chr3_0631

1900. enoyl-[acyl-carrier-protein] reductase (NADPH) (n-C8:0) (EAR80ym_no_1_rvs)
   H+ + NADPH + trans-Oct-2-enoyl-[acp] -> NADP + Octanoyl-ACP  (mitochondrion)
   Genes: PAS_chr4_0780

1901. enoyl-[acyl-carrier-protein] reductase (NADPH) (n-C8:0) (EAR80ym_no_1_fwd)
   NADP + Octanoyl-ACP -> H+ + NADPH + trans-Oct-2-enoyl-[acp]  (mitochondrion)
   Genes: PAS_chr4_0780

1902. enoyl-[acyl-carrier-protein] reductase (NADPH) (n-C8:0) (EAR80ym_no_2_rvs)
   H+ + NADPH + trans-Oct-2-enoyl-[acp] -> NADP + Octanoyl-ACP  (mitochondrion)
   Genes: PAS_chr4_0311

1903. enoyl-[acyl-carrier-protein] reductase (NADPH) (n-C8:0) (EAR80ym_no_2_fwd)
   NADP + Octanoyl-ACP -> H+ + NADPH + trans-Oct-2-enoyl-[acp]  (mitochondrion)
   Genes: PAS_chr4_0311

1904. octanoyl-[acp]:protein N6-octanoyltransferase (OACPN6OT_no_1_fwd)
   Octanoyl-ACP + Apoprotein -> H+ + acyl carrier protein + Enzyme N6-(octanoyl)lysine  (mitochondrion)
   Genes: PAS_chr1-1_0243 Closed in the default model.

1905. Malonyl-CoA-ACP transacylase, mitochondrial (MCOATAm_no_3_fwd)
   Malonyl-CoA + acyl carrier protein -> CoA + Malonyl-[acyl-carrier protein]  (mitochondrion)
   Genes: PAS_chr2-1_0856

1906. Malonyl-CoA-ACP transacylase, mitochondrial (MCOATAm_no_1_rvs)
   CoA + Malonyl-[acyl-carrier protein] -> Malonyl-CoA + acyl carrier protein  (mitochondrion)
   Genes: PAS_chr3_0631

1907. Malonyl-CoA-ACP transacylase, mitochondrial (MCOATAm_no_4_fwd)
   Malonyl-CoA + acyl carrier protein -> CoA + Malonyl-[acyl-carrier protein]  (mitochondrion)
   Genes: PAS_chr2-1_0224

1908. Malonyl-CoA-ACP transacylase, mitochondrial (MCOATAm_no_2_rvs)
   CoA + Malonyl-[acyl-carrier protein] -> Malonyl-CoA + acyl carrier protein  (mitochondrion)
   Genes: PAS_chr3_1119

1909. Malonyl-CoA-ACP transacylase, mitochondrial (MCOATAm_no_5_fwd)
   Malonyl-CoA + acyl carrier protein -> CoA + Malonyl-[acyl-carrier protein]  (mitochondrion)
   Genes: PAS_chr4_0311

1910. Malonyl-CoA-ACP transacylase, mitochondrial (MCOATAm_no_3_rvs)
   CoA + Malonyl-[acyl-carrier protein] -> Malonyl-CoA + acyl carrier protein  (mitochondrion)
   Genes: PAS_chr2-1_0856

1911. Malonyl-CoA-ACP transacylase, mitochondrial (MCOATAm_no_6_fwd)
   Malonyl-CoA + acyl carrier protein -> CoA + Malonyl-[acyl-carrier protein]  (mitochondrion)
   Genes: PAS_chr4_0511

1912. Malonyl-CoA-ACP transacylase, mitochondrial (MCOATAm_no_4_rvs)
   CoA + Malonyl-[acyl-carrier protein] -> Malonyl-CoA + acyl carrier protein  (mitochondrion)
   Genes: PAS_chr2-1_0224

1913. Acetyl-Coa carboxylase, mitochondrial (ACCOACrm_no_1_rvs)
   H+ + Phosphate + ADP + Malonyl-CoA -> ATP + Acetyl-CoA + Bicarbonate  (mitochondrion)
   Genes: PAS_chr1-4_0249

1914. carnitine O-aceyltransferase, mitochondrial (CSNATm_no_1_rvs)
   Acetyl-CoA + Carnitine -> CoA + O-Acetylcarnitine  (mitochondrion)
   Genes: PAS_chr3_0069

1915. carnitine O-aceyltransferase, mitochondrial (CSNATm_no_1_fwd)
   CoA + O-Acetylcarnitine -> Acetyl-CoA + Carnitine  (mitochondrion)
   Genes: PAS_chr3_0069

1916. carnitine O-aceyltransferase, mitochondrial (CSNATm_no_2_rvs)
   Acetyl-CoA + Carnitine -> CoA + O-Acetylcarnitine  (mitochondrion)
   Genes: PAS_chr2-2_0355

1917. carnitine O-aceyltransferase, mitochondrial (CSNATm_no_2_fwd)
   CoA + O-Acetylcarnitine -> Acetyl-CoA + Carnitine  (mitochondrion)
   Genes: PAS_chr2-2_0355

1918. Acetyl-Coa carboxylase, mitochondrial (ACCOACrm_no_1_fwd)
   ATP + Acetyl-CoA + Bicarbonate -> H+ + Phosphate + ADP + Malonyl-CoA  (mitochondrion)
   Genes: PAS_chr1-4_0249

1919. Carbonate dehydratase (HCO3DH_no_1_fwd)
   H+ + Bicarbonate -> H2O + CO2  (mitochondrion)
   Genes: PAS_chr4_0578

1920. Malonyl-CoA-ACP transacylase, mitochondrial (MCOATAm_no_5_rvs)
   CoA + Malonyl-[acyl-carrier protein] -> Malonyl-CoA + acyl carrier protein  (mitochondrion)
   Genes: PAS_chr4_0311

1921. Malonyl-CoA-ACP transacylase, mitochondrial (MCOATAm_no_6_rvs)
   CoA + Malonyl-[acyl-carrier protein] -> Malonyl-CoA + acyl carrier protein  (mitochondrion)
   Genes: PAS_chr4_0511

1922. protein N6-(octanoyl)lysine:sulfur sulfurtransferase (PN6OLST_no_1_fwd)
   2 S-Adenosyl-L-methionine + Enzyme N6-(octanoyl)lysine + 2 Sulfur -> Lipoamide + 2 L-Methionine + 2 5'-Deoxyadenosine  (mitochondrion)
   Genes: PAS_chr1-4_0425 Closed in the default model.

1923. methionyl-tRNA synthetase, mitochondrial (METTRSm_no_1_fwd)
   ATP + L-Methionine + tRNA(Met) -> Diphosphate + AMP + L-Methionyl-tRNA (Met)  (mitochondrion)
   Genes: PAS_chr2-1_0396

1924. octanoyl-[acp]:sulfur sulfurtransferase (OACPSST_no_1_fwd)
   2 S-Adenosyl-L-methionine + Octanoyl-ACP + 2 Sulfur -> 2 L-Methionine + 2 5'-Deoxyadenosine + Lipoyl-[acp]  (mitochondrion)
   Genes: PAS_chr1-4_0425 Closed in the default model.

1925. lipoyl-[acp]:protein N6-lipoyltransferase (LPACPN6LPT_no_1_fwd)
   Apoprotein + Lipoyl-[acp] -> acyl carrier protein + Lipoamide  (mitochondrion)
   Genes: PAS_chr1-1_0243 Closed in the default model.

1926. 3-oxoacyl-[acyl-carrier-protein] reductase (n-C8:0) (3OAR80m_no_1_fwd)
   NADP + (3R)-3-Hydroxyoctanoyl-[acyl-carrier protein] -> H+ + NADPH + 3-Oxooctanoyl-[acp]  (mitochondrion)
   Genes: PAS_chr2-1_0520

1927. 3-oxoacyl-[acyl-carrier-protein] reductase (n-C8:0) (3OAR80m_no_2_rvs)
   H+ + NADPH + 3-Oxooctanoyl-[acp] -> NADP + (3R)-3-Hydroxyoctanoyl-[acyl-carrier protein]  (mitochondrion)
   Genes: PAS_chr2-1_0856

1928. 3-oxoacyl-[acyl-carrier-protein] reductase (n-C8:0) (3OAR80m_no_2_fwd)
   NADP + (3R)-3-Hydroxyoctanoyl-[acyl-carrier protein] -> H+ + NADPH + 3-Oxooctanoyl-[acp]  (mitochondrion)
   Genes: PAS_chr2-1_0856

1929. enoyl-[acyl-carrier-protein] reductase (NADPH) (n-C6:0) (EAR60ym_no_1_fwd)
   NADP + Hexanoyl-[acp] -> H+ + NADPH + trans-Hex-2-enoyl-[acp]  (mitochondrion)
   Genes: PAS_chr4_0780

1930. enoyl-[acyl-carrier-protein] reductase (NADPH) (n-C6:0) (EAR60ym_no_2_rvs)
   H+ + NADPH + trans-Hex-2-enoyl-[acp] -> NADP + Hexanoyl-[acp]  (mitochondrion)
   Genes: PAS_chr4_0311

1931. enoyl-[acyl-carrier-protein] reductase (NADPH) (n-C6:0) (EAR60ym_no_2_fwd)
   NADP + Hexanoyl-[acp] -> H+ + NADPH + trans-Hex-2-enoyl-[acp]  (mitochondrion)
   Genes: PAS_chr4_0311

1932. 3-oxoacyl-[acyl-carrier-protein] reductase (n-C6:0) (3OAR60m_no_1_fwd)
   NADP + (R)-3-Hydroxyhexanoyl-[acp] -> H+ + NADPH + 3-Oxohexanoyl-[acp]  (mitochondrion)
   Genes: PAS_chr2-1_0520

1933. 3-oxoacyl-[acyl-carrier-protein] reductase (n-C6:0) (3OAR60m_no_2_rvs)
   H+ + NADPH + 3-Oxohexanoyl-[acp] -> NADP + (R)-3-Hydroxyhexanoyl-[acp]  (mitochondrion)
   Genes: PAS_chr2-1_0856

1934. 3-oxoacyl-[acyl-carrier-protein] reductase (n-C6:0) (3OAR60m_no_2_fwd)
   NADP + (R)-3-Hydroxyhexanoyl-[acp] -> H+ + NADPH + 3-Oxohexanoyl-[acp]  (mitochondrion)
   Genes: PAS_chr2-1_0856

1935. enoyl-[acyl-carrier-protein] reductase (NADPH) (n-C16:0) (EAR160ym_no_1_fwd)
   NADP + Palmitoyl-ACP -> H+ + NADPH + trans-Hexadec-2-enoyl-[acp]  (mitochondrion)
   Genes: PAS_chr4_0780

1936. enoyl-[acyl-carrier-protein] reductase (NADPH) (n-C16:0) (EAR160ym_no_2_rvs)
   H+ + NADPH + trans-Hexadec-2-enoyl-[acp] -> NADP + Palmitoyl-ACP  (mitochondrion)
   Genes: PAS_chr4_0311

1937. enoyl-[acyl-carrier-protein] reductase (NADPH) (n-C16:0) (EAR160ym_no_2_fwd)
   NADP + Palmitoyl-ACP -> H+ + NADPH + trans-Hexadec-2-enoyl-[acp]  (mitochondrion)
   Genes: PAS_chr4_0311

1938. 3-oxoacyl-[acyl-carrier-protein] reductase (n-C16:0) (3OAR160m_no_1_fwd)
   NADP + (3R)-3-Hydroxypalmitoyl-[acyl-carrier protein] -> H+ + NADPH + 3-Oxohexadecanoyl-[acp]  (mitochondrion)
   Genes: PAS_chr2-1_0520

1939. 3-oxoacyl-[acyl-carrier-protein] reductase (n-C16:0) (3OAR160m_no_2_rvs)
   H+ + NADPH + 3-Oxohexadecanoyl-[acp] -> NADP + (3R)-3-Hydroxypalmitoyl-[acyl-carrier protein]  (mitochondrion)
   Genes: PAS_chr2-1_0856

1940. 3-oxoacyl-[acyl-carrier-protein] reductase (n-C16:0) (3OAR160m_no_2_fwd)
   NADP + (3R)-3-Hydroxypalmitoyl-[acyl-carrier protein] -> H+ + NADPH + 3-Oxohexadecanoyl-[acp]  (mitochondrion)
   Genes: PAS_chr2-1_0856

1941. enoyl-[acyl-carrier-protein] reductase (NADPH) (n-C14:0) (EAR140ym_no_1_fwd)
   NADP + Myristoyl-ACP -> H+ + NADPH + trans-Tetradec-2-enoyl-[acp]  (mitochondrion)
   Genes: PAS_chr4_0780

1942. enoyl-[acyl-carrier-protein] reductase (NADPH) (n-C14:0) (EAR140ym_no_2_rvs)
   H+ + NADPH + trans-Tetradec-2-enoyl-[acp] -> NADP + Myristoyl-ACP  (mitochondrion)
   Genes: PAS_chr4_0311

1943. enoyl-[acyl-carrier-protein] reductase (NADPH) (n-C14:0) (EAR140ym_no_2_fwd)
   NADP + Myristoyl-ACP -> H+ + NADPH + trans-Tetradec-2-enoyl-[acp]  (mitochondrion)
   Genes: PAS_chr4_0311

1944. 3-oxoacyl-[acyl-carrier-protein] reductase (n-C14:0) (3OAR140m_no_1_fwd)
   NADP + (3R)-3-Hydroxytetradecanoyl-[acyl-carrier protein] -> H+ + NADPH + 3-Oxotetradecanoyl-[acp]  (mitochondrion)
   Genes: PAS_chr2-1_0520

1945. 3-oxoacyl-[acyl-carrier-protein] reductase (n-C14:0) (3OAR140m_no_2_rvs)
   H+ + NADPH + 3-Oxotetradecanoyl-[acp] -> NADP + (3R)-3-Hydroxytetradecanoyl-[acyl-carrier protein]  (mitochondrion)
   Genes: PAS_chr2-1_0856

1946. 3-oxoacyl-[acyl-carrier-protein] reductase (n-C14:0) (3OAR140m_no_2_fwd)
   NADP + (3R)-3-Hydroxytetradecanoyl-[acyl-carrier protein] -> H+ + NADPH + 3-Oxotetradecanoyl-[acp]  (mitochondrion)
   Genes: PAS_chr2-1_0856

1947. enoyl-[acyl-carrier-protein] reductase (NADPH) (n-C12:0) (EAR120ym_no_1_fwd)
   NADP + Dodecanoyl-ACP -> H+ + NADPH + trans-Dodec-2-enoyl-[acp]  (mitochondrion)
   Genes: PAS_chr4_0780

1948. enoyl-[acyl-carrier-protein] reductase (NADPH) (n-C12:0) (EAR120ym_no_2_rvs)
   H+ + NADPH + trans-Dodec-2-enoyl-[acp] -> NADP + Dodecanoyl-ACP  (mitochondrion)
   Genes: PAS_chr4_0311

1949. enoyl-[acyl-carrier-protein] reductase (NADPH) (n-C12:0) (EAR120ym_no_2_fwd)
   NADP + Dodecanoyl-ACP -> H+ + NADPH + trans-Dodec-2-enoyl-[acp]  (mitochondrion)
   Genes: PAS_chr4_0311

1950. 3-oxoacyl-[acyl-carrier-protein] reductase (n-C12:0) (3OAR120m_no_1_fwd)
   NADP + (R)-3-Hydroxydodecanoyl-[acp] -> H+ + NADPH + 3-Oxododecanoyl-[acp]  (mitochondrion)
   Genes: PAS_chr2-1_0520

1951. 3-oxoacyl-[acyl-carrier-protein] reductase (n-C12:0) (3OAR120m_no_2_rvs)
   H+ + NADPH + 3-Oxododecanoyl-[acp] -> NADP + (R)-3-Hydroxydodecanoyl-[acp]  (mitochondrion)
   Genes: PAS_chr2-1_0856

1952. 3-oxoacyl-[acyl-carrier-protein] reductase (n-C12:0) (3OAR120m_no_2_fwd)
   NADP + (R)-3-Hydroxydodecanoyl-[acp] -> H+ + NADPH + 3-Oxododecanoyl-[acp]  (mitochondrion)
   Genes: PAS_chr2-1_0856

1953. enoyl-[acyl-carrier-protein] reductase (NADPH) (n-C10:0) (EAR100ym_no_1_fwd)
   NADP + Decanoyl-ACP -> H+ + NADPH + trans-Dec-2-enoyl-[acp]  (mitochondrion)
   Genes: PAS_chr4_0780

1954. enoyl-[acyl-carrier-protein] reductase (NADPH) (n-C10:0) (EAR100ym_no_2_rvs)
   H+ + NADPH + trans-Dec-2-enoyl-[acp] -> NADP + Decanoyl-ACP  (mitochondrion)
   Genes: PAS_chr4_0311

1955. enoyl-[acyl-carrier-protein] reductase (NADPH) (n-C10:0) (EAR100ym_no_2_fwd)
   NADP + Decanoyl-ACP -> H+ + NADPH + trans-Dec-2-enoyl-[acp]  (mitochondrion)
   Genes: PAS_chr4_0311

1956. 3-oxoacyl-[acyl-carrier-protein] reductase (n-C10:0) (3OAR100m_no_1_fwd)
   NADP + (3R)-3-Hydroxydecanoyl-[acyl-carrier protein] -> H+ + NADPH + 3-Oxodecanoyl-[acp]  (mitochondrion)
   Genes: PAS_chr2-1_0520

1957. 3-oxoacyl-[acyl-carrier-protein] reductase (n-C10:0) (3OAR100m_no_2_rvs)
   H+ + NADPH + 3-Oxodecanoyl-[acp] -> NADP + (3R)-3-Hydroxydecanoyl-[acyl-carrier protein]  (mitochondrion)
   Genes: PAS_chr2-1_0856

1958. 3-oxoacyl-[acyl-carrier-protein] reductase (n-C10:0) (3OAR100m_no_2_fwd)
   NADP + (3R)-3-Hydroxydecanoyl-[acyl-carrier protein] -> H+ + NADPH + 3-Oxodecanoyl-[acp]  (mitochondrion)
   Genes: PAS_chr2-1_0856

1959. Acetyl-CoA ACP transacylase (ACOATAm_no_6_rvs)
   CoA + Acetyl-ACP -> Acetyl-CoA + acyl carrier protein  (mitochondrion)
   Genes: PAS_chr4_0511

1960. 3-oxoacyl-[acyl-carrier-protein] reductase (n-C4:0) (3OAR40m_no_1_rvs)
   H+ + NADPH + Acetoacetyl-[acp] -> NADP + (3R)-3-Hydroxybutanoyl-[acyl-carrier protein]  (mitochondrion)
   Genes: PAS_chr2-1_0520

1961. 3-hydroxyacyl-[acyl-carrier-protein] dehydratase (n-C4:0) (3HAD40m_no_1_fwd)
   (3R)-3-Hydroxybutanoyl-[acyl-carrier protein] -> H2O + But-2-enoyl-[acyl-carrier protein]  (mitochondrion)
   Genes: PAS_chr3_0631

1962. enoyl-[acyl-carrier-protein] reductase (NADPH) (n-C4:0) (EAR40ym_no_1_rvs)
   H+ + NADPH + But-2-enoyl-[acyl-carrier protein] -> NADP + Butyryl-[acp]  (mitochondrion)
   Genes: PAS_chr4_0780

1963. enoyl-[acyl-carrier-protein] reductase (NADPH) (n-C4:0) (EAR40ym_no_1_fwd)
   NADP + Butyryl-[acp] -> H+ + NADPH + But-2-enoyl-[acyl-carrier protein]  (mitochondrion)
   Genes: PAS_chr4_0780

1964. enoyl-[acyl-carrier-protein] reductase (NADPH) (n-C4:0) (EAR40ym_no_2_rvs)
   H+ + NADPH + But-2-enoyl-[acyl-carrier protein] -> NADP + Butyryl-[acp]  (mitochondrion)
   Genes: PAS_chr4_0311